Pathway: Ribosome biogenesis in eukaryotes - Francisella philomiragia subsp. philomiragia ATCC 25015 O#319L
KEGG pathway fpt03008
Organism: Francisella philomiragia subsp. philomiragia ATCC 25015 O#319L (Prokaryotes > Bacteria > other Gammaproteobacteria > Francisella)
Derived from the reference map by orthology, which does not show that the pathway is active here.
Class: Genetic Information Processing > Translation

Genes
- rnc (BZ13_794): ribonuclease III [K03685; EC 3.1.26.3]
- orn (BZ13_1265): oligoribonuclease [K13288; EC 3.1.-.-]
